Synthesis and degradation of ketone bodies in Ruminococcus torques L2-14
Subsystem of Path2Models BMID000000142682, a genome-scale metabolic model of Ruminococcus torques L2-14. It holds 1 reaction and 2 genes.
The model assigns no subsystems; reactions are grouped by the KEGG pathway of their KEGG reaction, so a group may be only a fragment of its pathway. Arrows are two-way because the pipeline did not curate directions.

reaction | equation | compartment | EC | gene rule | PMID
MNXR341_i: Acetyl-CoA:acetyl-CoA C-acetyltransferase | CoA + acetoacetyl-CoA(4-) ⇌ 2 acetyl-CoA(4-) | intracellular | 2.3.1.16, 2.3.1.9 | RTO_09160 or RTO_23180 | -

Genes: RTO_09160, RTO_23180